ABC transporters - Candidatus Kinetoplastidibacterium crithidiae (ex Angomonas deanei ATCC 30255)
KEGG pathway kci02010
Organism: Candidatus Kinetoplastidibacterium crithidiae (ex Angomonas deanei ATCC 30255) (Prokaryotes > Bacteria > Betaproteobacteria > Kinetoplastidibacterium)
The steps and any description are KEGG's general ones. This genome's genes are matched to them by orthology.
Class: Environmental Information Processing > Membrane transport

## Interactions and regulation (reference wiring, genes placed by orthology)
* Key: -> activation, -| inhibition, => induced expression, =| repressed expression, --- binding, -+- dissociation, ..> indirect effect, -/- lost interaction, ... state change.
* Lipoprotein is linked to the complex of lolD + CKCE_0320 [lolC_E_F] (relation type not given)
* Lipopolysaccharide is linked to the complex of CKCE_0509 [lptB] + CKCE_0479 [lptG] + CKCE_0166 [lptF] (relation type not given)
* Phospholipid is linked to the complex of CKCE_0642 [mlaF] + CKCE_0641 [mlaE] + CKCE_0638 [mlaC] + vpsC (relation type not given)

## Genes
* CKCE_0638: toluene tolerance protein [K07323]
* vpsC (CKCE_0640): ABC transport system substrate-binding protein [K02067]
* CKCE_0641: ABC transport system permease protein [K02066]
* CKCE_0642: ABC transport system ATP-binding protein [K02065]
* CKCE_0320: lipoprotein-releasing system permease protein [K09808]
* lolD (CKCE_0319): lipoprotein-releasing system ATP-binding protein [K09810; EC 7.6.2.-]
* CKCE_0166: hypothetical protein [K07091]
* CKCE_0479: lipopolysaccharide export system permease protein [K11720]
* CKCE_0509: lipopolysaccharide export system ATP-binding protein [K06861; EC 7.5.2.5]
* msbA (CKCE_0028): lipid A export permease/ATP-binding protein MsbA [K11085; EC 7.5.2.6]
* CKCE_0454: ATP-binding cassette, subfamily B, bacterial [K18893]
* CKCE_0502: ATP-binding cassette, subfamily C, bacterial [K16012]
* CKCE_0503: hypothetical protein [K16013]
* CKCE_0504: hypothetical protein [K16013]
